Cardiolipin Biosynthesis CL(18:1(11Z)/16:1(9Z)/18:2(9Z,12Z)/16:1(9Z)) (SMP0078674, PW079690)

Organism: Bos taurus
Category: Metabolic
Propagated by homology from PW029353

Summary
Cardiolipin (CL) is an important component of the inner mitochondrial membrane where it constitutes about 20% of the total lipid composition. It is essential for the optimal function of numerous enzymes that are involved in mitochondrial energy metabolism. (Wikipedia) Cardiolipin biosynthesis occurs mainly in the mitochondria, but there also exists an alternative synthesis route for CDP-diacylglycerol that takes place in the endoplasmic reticulum. This second route may supplement this pathway. All membrane-localized enzymes are coloured dark green in the image. First, dihydroxyacetone phosphate (or glycerone phosphate) from glycolysis is used by the cytosolic enzyme glycerol-3-phosphate dehydrogenase [NAD(+)] to synthesize sn-glycerol 3-phosphate. Second, the mitochondrial outer membrane enzyme glycerol-3-phosphate acyltransferase esterifies an acyl-group to the sn-1 position of sn-glycerol 3-phosphate to form 1-acyl-sn-glycerol 3-phosphate (lysophosphatidic acid or LPA). Third, the enzyme 1-acyl-sn-glycerol-3-phosphate acyltransferase converts LPA into phosphatidic acid (PA or 1,2-diacyl-sn-glycerol 3-phosphate) by esterifying an acyl-group to the sn-2 position of the glycerol backbone. PA is then transferred to the inner mitochondrial membrane to continue cardiolipin synthesis. Fourth, magnesium-dependent phosphatidate cytidylyltransferase catalyzes the conversion of PA into CDP-diacylglycerol. Fifth, CDP-diacylglycerol--glycerol-3-phosphate 3-phosphatidyltransferase synthesizes phosphatidylglycerophosphate (PGP). Sixth, phosphatidylglycerophosphatase and protein-tyrosine phosphatase dephosphorylates PGP to form phosphatidylglycerol (PG). Last, cardiolipin synthase catalyzes the synthesis of cardiolipin by transferring a phosphatidyl group from a second CDP-diacylglycerol to PG. It requires a divalent metal cation cofactor.

Reactions and transport
1. NADH + Dihydroxyacetone phosphate + Hydrogen Ion => NAD + Glycerol 3-phosphate; catalyst: Glycerol-3-phosphate dehydrogenase [NAD(+)], cytoplasmic (GPD1)
2. Glycerol 3-phosphate + cis-Vaccenoyl-CoA => Coenzyme A + LPA(18:1(11Z)/0:0); catalyst: Dihydroxyacetone phosphate acyltransferase (GNPAT)
3. Palmitoleyl-CoA + LPA(18:1(11Z)/0:0) => Coenzyme A + PA(18:1(11Z)/16:1(9Z)); catalyst: 1-acyl-sn-glycerol-3-phosphate acyltransferase delta (AGPAT4)
4. Transport: PA(18:1(11Z)/16:1(9Z)) [Mitochondrial Outer Membrane] => PA(18:1(11Z)/16:1(9Z)) [Mitochondrial Inner Membrane]
5. Cytidine triphosphate + PA(18:1(11Z)/16:1(9Z)) => CDP-DG(18:1(11Z)/16:1(9Z)) + Pyrophosphate; catalyst: Phosphatidate cytidylyltransferase 2 (CDS2); EC 2.7.7.41
6. CDP-DG(18:1(11Z)/16:1(9Z)) + Glycerol 3-phosphate => Cytidine monophosphate + PGP(18:1(11Z)/16:1(9Z)); catalyst: CDP-diacylglycerol--glycerol-3-phosphate 3-phosphatidyltransferase, mitochondrial (PGS1); EC 2.7.8.5
7. Water + PGP(18:1(11Z)/16:1(9Z)) => PG(18:1(11Z)/16:1(9Z)) + Phosphate; catalyst: Protein tyrosine phosphatase, mitochondrial 1 (PTPMT1)
8. PG(18:1(11Z)/16:1(9Z)) + CDP-DG(18:2(9Z,12Z)/16:1(9Z)) => Cytidine monophosphate + CL(18:1(11Z)/16:1(9Z)/18:2(9Z,12Z)/16:1(9Z)); catalyst: CRLS1 protein (CRLS1)

Linked pathways
Glycolysis via Dihydroxyacetone phosphate

Proteins
Glycerol-3-phosphate dehydrogenase [NAD(+)], cytoplasmic (GPD1, Q5EA88); Phosphatidate cytidylyltransferase 2 (CDS2, A0JNC1); Dihydroxyacetone phosphate acyltransferase (GNPAT, A4IF87); CDP-diacylglycerol--glycerol-3-phosphate 3-phosphatidyltransferase, mitochondrial (PGS1, Q2KJ28); CRLS1 protein (CRLS1, A5PJS7); Protein tyrosine phosphatase, mitochondrial 1 (PTPMT1, Q2NKZ7); 1-acyl-sn-glycerol-3-phosphate acyltransferase delta (AGPAT4, Q5E9R2)

Metabolites
CDP-DG(18:1(11Z)/16:1(9Z)); CDP-DG(18:2(9Z,12Z)/16:1(9Z)); CL(18:1(11Z)/16:1(9Z)/18:2(9Z,12Z)/16:1(9Z)); Coenzyme A; Cytidine monophosphate; Cytidine triphosphate; Dihydroxyacetone phosphate; Glycerol 3-phosphate; Hydrogen Ion; LPA(18:1(11Z)/0:0); NAD; NADH; PA(18:1(11Z)/16:1(9Z)); PG(18:1(11Z)/16:1(9Z)); PGP(18:1(11Z)/16:1(9Z)); Palmitoleyl-CoA; Phosphate; Pyrophosphate; Water; cis-Vaccenoyl-CoA

References
PMID 22409430